One subsystem of Gut microbiome atlas model msp_0868, a genome-scale metabolic model of Lachnospiraceae bacterium 2 1 46FAA (metagenomic species pangenome msp_0868): 8 reactions.
The model file names no subsystems; reactions are grouped by the subsystem or pathway that their identifiers have in BiGG, VMH, KEGG or MetaCyc, so a group may be only a fragment of its pathway.

- H2O + Carnosine <-> beta-Alanine + L-Histidine in the cytosol. Nalpha-(beta-alanyl)-L-histidine hydrolase (EC 3.4.13.3, 3.4.13.20), no gene assigned.
- H2O + 4-Imidazolone-5-propanoate -> N-Formimino-L-glutamate in the cytosol. 4-imidazolone-5-propanoate amidohydrolase (EC 3.5.2.7), no gene assigned.
- H2O + L-histidinol-phosphate -> Phosphate + H+ + L-Histidinol in the cytosol. L-Histidinol-phosphate phosphohydrolase (EC 3.1.3.15), no gene assigned.
- 2-Oxoglutarate + L-histidinol-phosphate <-> L-Glutamate + imidazole acetol-phosphate in the cytosol. 5-Amino-2-oxopentanoate:2-oxoglutarate aminotransferase (EC 2.6.1.9), no gene assigned.
- H2O + Phosphoribosyl-ATP -> PPi + Phosphoribosyl-AMP in the cytosol. Phosphoribosyl-ATP pyrophosphohydrolase (EC 3.6.1.31), no gene assigned.
- H2O + Phosphoribosyl-AMP <-> phosphoribosylformiminoaicar-phosphate in the cytosol. 1-(5-phospho-D-ribosyl)-AMP 1,6-hydrolase (EC 3.5.4.19), no gene assigned.
- H2O + NAD + Imidazole acetaldehyde -> NADH + 2 H+ + 4-Imidazoleacetate in the cytosol. Imidazole acetaldehyde:NAD+ oxidoreductase (EC 1.2.1.3), no gene assigned.
- L-Glutamine + phosphoribulosylformimino-AICAR-phosphate -> L-Glutamate + H+ + D-erythro-imidazol-glycerol-phosphate + AICAR in the cytosol. Imidazole-glycerol-3-phosphate synthase (EC 2.4.2.-, 4.1.3.-, 4.3.2.10), no gene assigned.

Subsystem: Histidine metabolism